Terpenoid backbone biosynthesis in an organism or community that the file does not name
Subsystem of NP_bin_2_pep (JianfengLiu1/Biohydrogen_GEMs_iMeta), a genome-scale metabolic model of an organism or community that the file does not name. It holds 3 reactions and 2 genes.
The model file names no subsystems; reactions are grouped by the subsystem or pathway that their identifiers have in BiGG, VMH, KEGG or MetaCyc, so a group may be only a fragment of its pathway.

1. 2C-methyl-D-erythritol 2,4 cyclodiphosphate dehydratase (MECDPDH_syn)
   2-C-methyl-D-erythritol 2,4-cyclodiphosphate + NADPH → 1-hydroxy-2-methyl-2-(E)-butenyl 4-diphosphate + H2O + NADP+  (cytosol)
   Genes: NP_bin_2_GM000855

2. 1-hydroxy-2-methyl-2-(E)-butenyl 4-diphosphate reductase (dmpp) (DMPPS_syn), EC 1.17.1.2
   1-hydroxy-2-methyl-2-(E)-butenyl 4-diphosphate + H+ + NADPH → Dimethylallyl diphosphate + H2O + NADP+  (cytosol)
   Genes: NP_bin_2_GM000686

3. 1-hydroxy-2-methyl-2-(E)-butenyl 4-diphosphate reductase (ipdp) (IPDPS_syn), EC 1.17.1.2
   1-hydroxy-2-methyl-2-(E)-butenyl 4-diphosphate + H+ + NADPH → H2O + Isopentenyl diphosphate + NADP+  (cytosol)
   Genes: NP_bin_2_GM000686